Biosynthesis of amino acids - Kaistella carnis
KEGG pathway ccas01230
Organism: Kaistella carnis (Prokaryotes > Bacteria > Bacteroidota > Kaistella)
Genes are placed on KEGG's reference pathway by orthology. The organism may not use every step.
Class: Pathway map

[Valine/isoleucine biosynthesis, pyruvate => valine / 2-oxobutanoate => isoleucine (module M00019, complete in this genome)]
Step 1: Pyruvate => (S)-2-Acetolactate. (S)-2-Acetolactate + CO2 <=> 2 Pyruvate (R00226, EC 2.2.1.6). Catalysed by acetolactate synthase I/II/III large subunit: ilvB (EIB73_09915); acetolactate synthase I/III small subunit: ilvN (EIB73_09910).
Step 2: (S)-2-Acetolactate <=> 3-Hydroxy-3-methyl-2-oxobutanoic acid (R05071, EC 1.1.1.86). Catalysed by ketol-acid reductoisomerase: ilvC (EIB73_09905).
Step 3: 3-Hydroxy-3-methyl-2-oxobutanoic acid => (R)-2,3-Dihydroxy-3-methylbutanoate. (R)-2,3-Dihydroxy-3-methylbutanoate + NADP+ <=> 3-Hydroxy-3-methyl-2-oxobutanoic acid + NADPH + H+ (R04440, EC 1.1.1.86). Catalysed by ketol-acid reductoisomerase: ilvC.
- Alternative to steps 2-3: (S)-2-Acetolactate => (R)-2,3-Dihydroxy-3-methylbutanoate. (R)-2,3-Dihydroxy-3-methylbutanoate + NADP+ <=> (S)-2-Acetolactate + NADPH + H+ (R04439, EC 1.1.1.86). Catalysed by ketol-acid reductoisomerase: ilvC.
Step 4: (R)-2,3-Dihydroxy-3-methylbutanoate => 3-Methyl-2-oxobutanoic acid. (R)-2,3-Dihydroxy-3-methylbutanoate <=> 3-Methyl-2-oxobutanoic acid + H2O (R04441, EC 4.2.1.9). Catalysed by dihydroxy-acid dehydratase: ilvD (EIB73_09920).
Step 5: 3-Methyl-2-oxobutanoic acid <=> L-Valine. L-Valine + 2-Oxoglutarate <=> 3-Methyl-2-oxobutanoic acid + L-Glutamate (R01214, EC 2.6.1.42). Catalysed by branched-chain amino acid aminotransferase: EIB73_02535, EIB73_09925.
Step 6: New starting compound: 2-Oxobutanoate => (S)-2-Aceto-2-hydroxybutanoate. Pyruvate + 2-Oxobutanoate <=> (S)-2-Aceto-2-hydroxybutanoate + CO2 (R08648, EC 2.2.1.6). Catalysed by acetolactate synthase I/II/III large subunit: ilvB; acetolactate synthase I/III small subunit: ilvN.
Step 7: (S)-2-Aceto-2-hydroxybutanoate <=> (R)-3-Hydroxy-3-methyl-2-oxopentanoate (R05069, EC 1.1.1.86). Catalysed by ketol-acid reductoisomerase: ilvC.
Step 8: (R)-3-Hydroxy-3-methyl-2-oxopentanoate => (R)-2,3-Dihydroxy-3-methylpentanoate. (R)-2,3-Dihydroxy-3-methylpentanoate + NADP+ <=> (R)-3-Hydroxy-3-methyl-2-oxopentanoate + NADPH + H+ (R05068, EC 1.1.1.86). Catalysed by ketol-acid reductoisomerase: ilvC.
Step 9: (R)-2,3-Dihydroxy-3-methylpentanoate => (S)-3-Methyl-2-oxopentanoic acid. (R)-2,3-Dihydroxy-3-methylpentanoate <=> (S)-3-Methyl-2-oxopentanoic acid + H2O (R05070, EC 4.2.1.9). Catalysed by dihydroxy-acid dehydratase: ilvD.
Step 10: (S)-3-Methyl-2-oxopentanoic acid <=> L-Isoleucine. L-Isoleucine + 2-Oxoglutarate <=> (S)-3-Methyl-2-oxopentanoic acid + L-Glutamate (R02199, EC 2.6.1.42). Catalysed by branched-chain amino acid aminotransferase: EIB73_02535, EIB73_09925.

[Histidine biosynthesis, PRPP => histidine (module M00026, complete in this genome)]
Step 1: 5-Phospho-alpha-D-ribose 1-diphosphate => 1-(5-Phospho-D-ribosyl)-ATP. 1-(5-Phospho-D-ribosyl)-ATP + Diphosphate <=> ATP + 5-Phospho-alpha-D-ribose 1-diphosphate (R01071, EC 2.4.2.17). Catalysed by ATP phosphoribosyltransferase: EIB73_01195.
Step 2: 1-(5-Phospho-D-ribosyl)-ATP => Phosphoribosyl-AMP. 1-(5-Phospho-D-ribosyl)-ATP + H2O <=> Phosphoribosyl-AMP + Diphosphate (R04035, EC 3.6.1.31). Catalysed by phosphoribosyl-AMP cyclohydrolase / phosphoribosyl-ATP pyrophosphohydrolase: EIB73_01230.
Step 3: Phosphoribosyl-AMP => 5-(5-Phospho-D-ribosylaminoformimino)-1-(5-phosphoribosyl)-imidazole-4-carboxamide. Phosphoribosyl-AMP + H2O <=> 5-(5-Phospho-D-ribosylaminoformimino)-1-(5-phosphoribosyl)-imidazole-4-carboxamide (R04037, EC 3.5.4.19). Catalysed by phosphoribosyl-AMP cyclohydrolase / phosphoribosyl-ATP pyrophosphohydrolase: EIB73_01230.
Step 4: 5-(5-Phospho-D-ribosylaminoformimino)-1-(5-phosphoribosyl)-imidazole-4-carboxamide <=> N-(5'-Phospho-D-1'-ribulosylformimino)-5-amino-1-(5''-phospho-D-ribosyl)-4-imidazolecarboxamide (R04640, EC 5.3.1.16). Catalysed by phosphoribosylformimino-5-aminoimidazole carboxamide ribotide isomerase: hisA (EIB73_01220).
Step 5: N-(5'-Phospho-D-1'-ribulosylformimino)-5-amino-1-(5''-phospho-D-ribosyl)-4-imidazolecarboxamide => D-erythro-1-(Imidazol-4-yl)glycerol 3-phosphate. N-(5'-Phospho-D-1'-ribulosylformimino)-5-amino-1-(5''-phospho-D-ribosyl)-4-imidazolecarboxamide + L-Glutamine <=> D-erythro-1-(Imidazol-4-yl)glycerol 3-phosphate + 1-(5'-Phosphoribosyl)-5-amino-4-imidazolecarboxamide + L-Glutamate (R04558, EC 4.3.2.10). Catalysed by imidazole glycerol-phosphate synthase subunit HisF: hisF (EIB73_01225); imidazole glycerol-phosphate synthase subunit HisH: hisH (EIB73_01215).
Step 6: D-erythro-1-(Imidazol-4-yl)glycerol 3-phosphate => 3-(Imidazol-4-yl)-2-oxopropyl phosphate. D-erythro-1-(Imidazol-4-yl)glycerol 3-phosphate <=> 3-(Imidazol-4-yl)-2-oxopropyl phosphate + H2O (R03457, EC 4.2.1.19). Catalysed by imidazoleglycerol-phosphate dehydratase / histidinol-phosphatase: hisB (EIB73_01210).
Step 7: 3-(Imidazol-4-yl)-2-oxopropyl phosphate => L-Histidinol phosphate. L-Histidinol phosphate + 2-Oxoglutarate <=> 3-(Imidazol-4-yl)-2-oxopropyl phosphate + L-Glutamate (R03243, EC 2.6.1.9). Catalysed by histidinol-phosphate aminotransferase: hisC (EIB73_01205).
Step 8: L-Histidinol phosphate => L-Histidinol. L-Histidinol phosphate + H2O <=> L-Histidinol + Orthophosphate (R03013, EC 3.1.3.15). Catalysed by imidazoleglycerol-phosphate dehydratase / histidinol-phosphatase: hisB.
Step 9: L-Histidinol => L-Histidinal. L-Histidinol + NAD+ <=> L-Histidinal + NADH + H+ (R03012, EC 1.1.1.23). Catalysed by histidinol dehydrogenase: hisD (EIB73_01200).
Step 10: L-Histidinal => L-Histidine. L-Histidinal + H2O + NAD+ <=> L-Histidine + NADH + H+ (R01163, EC 1.1.1.23). Catalysed by histidinol dehydrogenase: hisD.

[Glycolysis, core module involving three-carbon compounds (module M00002, complete in this genome)]
Step 1: Glycerone phosphate <=> D-Glyceraldehyde 3-phosphate. D-Glyceraldehyde 3-phosphate <=> Glycerone phosphate (R01015, EC 5.3.1.1). Catalysed by triosephosphate isomerase (TIM): EIB73_02085.
Step 2: D-Glyceraldehyde 3-phosphate <=> 3-Phospho-D-glyceroyl phosphate. D-Glyceraldehyde 3-phosphate + Orthophosphate + NAD+ <=> 3-Phospho-D-glyceroyl phosphate + NADH + H+ (R01061, EC 1.2.1.12, 1.2.1.59). Catalysed by glyceraldehyde 3-phosphate dehydrogenase (phosphorylating): gap (EIB73_05460); glyceraldehyde-3-phosphate dehydrogenase (NAD(P)+) (phosphorylating): EIB73_11960. Alternatively: D-Glyceraldehyde 3-phosphate + Orthophosphate + NADP+ <=> 3-Phospho-D-glyceroyl phosphate + NADPH + H+ (R01063, EC 1.2.1.59). Catalysed by glyceraldehyde-3-phosphate dehydrogenase (NAD(P)+) (phosphorylating): EIB73_11960.
Step 3: 3-Phospho-D-glyceroyl phosphate <=> 3-Phospho-D-glycerate. ATP + 3-Phospho-D-glycerate <=> ADP + 3-Phospho-D-glyceroyl phosphate (R01512, EC 2.7.2.3). Catalysed by phosphoglycerate kinase: EIB73_10395.
Step 4: 3-Phospho-D-glycerate <=> 2-Phospho-D-glycerate. 2-Phospho-D-glycerate <=> 3-Phospho-D-glycerate (R01518, EC 5.4.2.12). Catalysed by 2,3-bisphosphoglycerate-independent phosphoglycerate mutase: EIB73_02645.
Step 5: 2-Phospho-D-glycerate <=> Phosphoenolpyruvate. 2-Phospho-D-glycerate <=> Phosphoenolpyruvate + H2O (R00658, EC 4.2.1.11). Catalysed by enolase 1/2/3: EIB73_08450.
Step 6: Phosphoenolpyruvate => Pyruvate. ATP + Pyruvate <=> ADP + Phosphoenolpyruvate (R00200, EC 2.7.1.40). Catalysed by pyruvate kinase: pyk (EIB73_09000).

[Tryptophan biosynthesis, chorismate => tryptophan (module M00023, complete in this genome)]
Step 1: Chorismate => Anthranilate. Chorismate + Ammonia <=> Anthranilate + Pyruvate + H2O (R00985, EC 4.1.3.27). Catalysed by anthranilate synthase component I: EIB73_01890; anthranilate synthase component II: EIB73_01895. Alternatively: Chorismate + L-Glutamine <=> Anthranilate + Pyruvate + L-Glutamate (R00986, EC 4.1.3.27). Catalysed by anthranilate synthase component I: EIB73_01890; anthranilate synthase component II: EIB73_01895.
Step 2: Anthranilate => N-(5-Phospho-D-ribosyl)anthranilate. N-(5-Phospho-D-ribosyl)anthranilate + Diphosphate <=> Anthranilate + 5-Phospho-alpha-D-ribose 1-diphosphate (R01073, EC 2.4.2.18). Catalysed by anthranilate phosphoribosyltransferase: trpD (EIB73_01900).
Step 3: N-(5-Phospho-D-ribosyl)anthranilate <=> 1-(2-Carboxyphenylamino)-1-deoxy-D-ribulose 5-phosphate (R03509, EC 5.3.1.24). Catalysed by phosphoribosylanthranilate isomerase: EIB73_01910.
Step 4: 1-(2-Carboxyphenylamino)-1-deoxy-D-ribulose 5-phosphate => Indoleglycerol phosphate. 1-(2-Carboxyphenylamino)-1-deoxy-D-ribulose 5-phosphate <=> Indoleglycerol phosphate + CO2 + H2O (R03508, EC 4.1.1.48). Catalysed by indole-3-glycerol phosphate synthase: trpC (EIB73_01905).
Step 5: Indoleglycerol phosphate => L-Tryptophan. L-Serine + Indoleglycerol phosphate <=> L-Tryptophan + D-Glyceraldehyde 3-phosphate + H2O (R02722, EC 4.2.1.20). Catalysed by tryptophan synthase alpha chain: EIB73_01925; tryptophan synthase beta chain: trpB (EIB73_01920).

[Pentose phosphate pathway, non-oxidative phase, fructose-6P => ribose-5P (module M00007, complete in this genome)]
Step 1: D-Fructose 6-phosphate + D-Glyceraldehyde 3-phosphate <=> D-Erythrose 4-phosphate + D-Xylulose 5-phosphate (R01067, EC 2.2.1.1). Catalysed by transketolase: tkt (EIB73_03095), EIB73_14725, EIB73_14730.
Step 2: D-Erythrose 4-phosphate + D-Fructose 6-phosphate <=> Sedoheptulose 7-phosphate + D-Glyceraldehyde 3-phosphate. Sedoheptulose 7-phosphate + D-Glyceraldehyde 3-phosphate <=> D-Erythrose 4-phosphate + D-Fructose 6-phosphate (R08575, EC 2.2.1.2). Catalysed by transaldolase: tal (EIB73_03085), fsa (EIB73_04525).
Step 3: Sedoheptulose 7-phosphate + D-Glyceraldehyde 3-phosphate <=> D-Ribose 5-phosphate + D-Xylulose 5-phosphate (R01641, EC 2.2.1.1). Catalysed by transketolase: tkt, EIB73_14725, EIB73_14730.
Step 4: D-Xylulose 5-phosphate <=> D-Ribulose 5-phosphate. D-Ribulose 5-phosphate <=> D-Xylulose 5-phosphate (R01529, EC 5.1.3.1). Catalysed by ribulose-phosphate 3-epimerase: EIB73_02505.
Step 5: D-Ribulose 5-phosphate <=> D-Ribose 5-phosphate. D-Ribose 5-phosphate <=> D-Ribulose 5-phosphate (R01056, EC 5.3.1.6). Catalysed by ribose 5-phosphate isomerase B: EIB73_03090, rpiB (EIB73_10400).

[Citrate cycle, first carbon oxidation, oxaloacetate => 2-oxoglutarate (module M00010, complete in this genome)]
Step 1: Oxaloacetate + Acetyl-CoA => Citrate. Citrate + CoA <=> Acetyl-CoA + H2O + Oxaloacetate (R00351, EC 2.3.3.1). Catalysed by citrate synthase: EIB73_08445.
Step 2: Citrate => Isocitrate. Citrate <=> cis-Aconitate + H2O (R01325, EC 4.2.1.3). Catalysed by aconitate hydratase: EIB73_11505. Then: Isocitrate <=> cis-Aconitate + H2O (R01900, EC 4.2.1.3). Catalysed by aconitate hydratase: EIB73_11505. Alternatively: Citrate <=> Isocitrate (R01324, EC 4.2.1.3). Catalysed by aconitate hydratase: EIB73_11505.
Step 3: Isocitrate => 2-Oxoglutarate. Isocitrate + NADP+ <=> Oxalosuccinate + NADPH + H+ (R01899, EC 1.1.1.42). Catalysed by isocitrate dehydrogenase: EIB73_03625. Then: Oxalosuccinate <=> 2-Oxoglutarate + CO2 (R00268, EC 1.1.1.42). Catalysed by isocitrate dehydrogenase: EIB73_03625. Alternatively: Isocitrate + NADP+ <=> 2-Oxoglutarate + CO2 + NADPH + H+ (R00267, EC 1.1.1.42). Catalysed by isocitrate dehydrogenase: EIB73_03625.

[Cysteine biosynthesis, serine => cysteine (module M00021, complete in this genome)]
Step 1: L-Serine => O-Acetyl-L-serine. L-Serine + Acetyl-CoA <=> O-Acetyl-L-serine + CoA (R00586, EC 2.3.1.30). Catalysed by serine O-acetyltransferase: EIB73_07170, EIB73_09210.
Step 2: O-Acetyl-L-serine + Hydrogen sulfide => L-Cysteine. O-Acetyl-L-serine + Hydrogen sulfide <=> L-Cysteine + Acetate (R00897, EC 2.5.1.47). Catalysed by cysteine synthase: cysK (EIB73_07175).

[Cysteine biosynthesis, homocysteine + serine => cysteine (module M00338, complete in this genome)]
Step 1: L-Serine + L-Homocysteine => L-Cystathionine. L-Serine + L-Homocysteine <=> L-Cystathionine + H2O (R01290, EC 4.2.1.22). Catalysed by cystathionine beta-synthase: EIB73_02875, EIB73_05195.
Step 2: L-Cystathionine => L-Cysteine. L-Cystathionine + H2O <=> L-Cysteine + Ammonia + 2-Oxobutanoate (R01001, EC 4.4.1.1). Catalysed by cystathionine gamma-lyase: EIB73_06765.

[Lysine biosynthesis, succinyl-DAP pathway, aspartate => lysine (module M00016, partly present)]
Step 1: L-Aspartate => 4-Phospho-L-aspartate. ATP + L-Aspartate <=> ADP + 4-Phospho-L-aspartate (R00480, EC 2.7.2.4). Catalysed by aspartate kinase: EIB73_13810; bifunctional aspartokinase / homoserine dehydrogenase 1: EIB73_08720.
Step 2: 4-Phospho-L-aspartate => L-Aspartate 4-semialdehyde. L-Aspartate 4-semialdehyde + Orthophosphate + NADP+ <=> 4-Phospho-L-aspartate + NADPH + H+ (R02291, EC 1.2.1.11). Catalysed by aspartate-semialdehyde dehydrogenase: EIB73_09320.
Step 3: L-Aspartate 4-semialdehyde => (2S,4S)-4-Hydroxy-2,3,4,5-tetrahydrodipicolinate. L-Aspartate 4-semialdehyde + Pyruvate <=> (2S,4S)-4-Hydroxy-2,3,4,5-tetrahydrodipicolinate + H2O (R10147, EC 4.3.3.7). Catalysed by 4-hydroxy-tetrahydrodipicolinate synthase: EIB73_14385.
Step 4: (2S,4S)-4-Hydroxy-2,3,4,5-tetrahydrodipicolinate => 2,3,4,5-Tetrahydrodipicolinate. 2,3,4,5-Tetrahydrodipicolinate + NAD+ + H2O <=> (2S,4S)-4-Hydroxy-2,3,4,5-tetrahydrodipicolinate + NADH + H+ (R04198, EC 1.17.1.8). Catalysed by 4-hydroxy-tetrahydrodipicolinate reductase: dapB (EIB73_00810). Alternatively: 2,3,4,5-Tetrahydrodipicolinate + NADP+ + H2O <=> (2S,4S)-4-Hydroxy-2,3,4,5-tetrahydrodipicolinate + NADPH + H+ (R04199, EC 1.17.1.8). Catalysed by 4-hydroxy-tetrahydrodipicolinate reductase: dapB.
Step 5: 2,3,4,5-Tetrahydrodipicolinate => N-Succinyl-2-L-amino-6-oxoheptanedioate. Succinyl-CoA + 2,3,4,5-Tetrahydrodipicolinate + H2O <=> CoA + N-Succinyl-2-L-amino-6-oxoheptanedioate (R04365, EC 2.3.1.117). Catalysed by 2,3,4,5-tetrahydropyridine-2,6-dicarboxylate N-succinyltransferase: EIB73_01180.
Step 6: N-Succinyl-2-L-amino-6-oxoheptanedioate => N-Succinyl-LL-2,6-diaminoheptanedioate. N-Succinyl-LL-2,6-diaminoheptanedioate + 2-Oxoglutarate <=> N-Succinyl-2-L-amino-6-oxoheptanedioate + L-Glutamate (R04475, EC 2.6.1.17). Catalysed by acetylornithine/N-succinyldiaminopimelate aminotransferase: EIB73_05280.
Step 7: N-Succinyl-LL-2,6-diaminoheptanedioate => LL-2,6-Diaminoheptanedioate. Reaction R02734. No gene is listed for this step.
Step 8: LL-2,6-Diaminoheptanedioate <=> meso-2,6-Diaminoheptanedioate (R02735, EC 5.1.1.7). Catalysed by diaminopimelate epimerase: EIB73_00460.
Step 9: meso-2,6-Diaminoheptanedioate => L-Lysine. meso-2,6-Diaminoheptanedioate <=> L-Lysine + CO2 (R00451, EC 4.1.1.20). Catalysed by diaminopimelate decarboxylase: lysA (EIB73_11140).

[Shikimate pathway, phosphoenolpyruvate + erythrose-4P => chorismate (module M00022, partly present)]
Step 1: Phosphoenolpyruvate + D-Erythrose 4-phosphate => 2-Dehydro-3-deoxy-D-arabino-heptonate 7-phosphate. Reaction R01826. No gene is listed for this step.
Step 2: 2-Dehydro-3-deoxy-D-arabino-heptonate 7-phosphate => 3-Dehydroquinate. 2-Dehydro-3-deoxy-D-arabino-heptonate 7-phosphate <=> 3-Dehydroquinate + Orthophosphate (R03083, EC 4.2.3.4). Catalysed by 3-dehydroquinate synthase: aroB (EIB73_01005).
Step 3: 3-Dehydroquinate => 3-Dehydroshikimate. 3-Dehydroquinate <=> 3-Dehydroshikimate + H2O (R03084, EC 4.2.1.10). Catalysed by 3-dehydroquinate dehydratase II: EIB73_12865.
Step 4: 3-Dehydroshikimate => Shikimate. Reaction R02413. No gene is listed for this step.
Step 5: Shikimate => Shikimate 3-phosphate. ATP + Shikimate <=> ADP + Shikimate 3-phosphate (R02412, EC 2.7.1.71). Catalysed by shikimate kinase: EIB73_14420.
Step 6: Shikimate 3-phosphate => 5-O-(1-Carboxyvinyl)-3-phosphoshikimate. Phosphoenolpyruvate + Shikimate 3-phosphate <=> Orthophosphate + 5-O-(1-Carboxyvinyl)-3-phosphoshikimate (R03460, EC 2.5.1.19). Catalysed by 3-phosphoshikimate 1-carboxyvinyltransferase: EIB73_08710.
Step 7: 5-O-(1-Carboxyvinyl)-3-phosphoshikimate => Chorismate. 5-O-(1-Carboxyvinyl)-3-phosphoshikimate <=> Chorismate + Orthophosphate (R01714, EC 4.2.3.5). Catalysed by chorismate synthase: EIB73_13230.

[Threonine biosynthesis, aspartate => homoserine => threonine (module M00018, partly present)]
Step 1: L-Aspartate => 4-Phospho-L-aspartate. Reaction R00480 (EIB73_13810, EIB73_08720), as in step 1 of module M00016.
Step 2: 4-Phospho-L-aspartate => L-Aspartate 4-semialdehyde. Reaction R02291 (EIB73_09320), as in step 2 of module M00016.
Step 3: L-Aspartate 4-semialdehyde => L-Homoserine. L-Homoserine + NAD+ <=> L-Aspartate 4-semialdehyde + NADH + H+ (R01773, EC 1.1.1.3). Catalysed by bifunctional aspartokinase / homoserine dehydrogenase 1: EIB73_08720. Alternatively: L-Homoserine + NADP+ <=> L-Aspartate 4-semialdehyde + NADPH + H+ (R01775, EC 1.1.1.3). Catalysed by bifunctional aspartokinase / homoserine dehydrogenase 1: EIB73_08720.
Step 4: L-Homoserine => O-Phospho-L-homoserine. Reaction R01771. No gene is listed for this step.
Step 5: O-Phospho-L-homoserine => L-Threonine. Reaction R01466. No gene is listed for this step.

[Tyrosine biosynthesis, chorismate => HPP => tyrosine (module M00025, partly present)]
Step 1: Chorismate <=> Prephenate (R01715, EC 5.4.99.5). Catalysed by chorismate mutase: EIB73_02480.
Step 2: Prephenate => 3-(4-Hydroxyphenyl)pyruvate. Prephenate + NAD+ <=> 3-(4-Hydroxyphenyl)pyruvate + CO2 + NADH + H+ (R01728, EC 1.3.1.12). Catalysed by prephenate dehydrogenase: EIB73_02045.
Step 3: 3-(4-Hydroxyphenyl)pyruvate => L-Tyrosine. L-Tyrosine + 2-Oxoglutarate <=> 3-(4-Hydroxyphenyl)pyruvate + L-Glutamate (R00734, EC 2.6.1.1, 2.6.1.9). Catalysed by aspartate aminotransferase: EIB73_02255, EIB73_02565, EIB73_07760; histidinol-phosphate aminotransferase: hisC.

[Serine biosynthesis, glycerate-3P => serine (module M00020, partly present)]
Step 1: 3-Phospho-D-glycerate <=> 3-Phosphonooxypyruvate. 3-Phospho-D-glycerate + NAD+ <=> 3-Phosphonooxypyruvate + NADH + H+ (R01513, EC 1.1.1.95). Catalysed by D-3-phosphoglycerate dehydrogenase / 2-oxoglutarate reductase: EIB73_04265, EIB73_11470, EIB73_14940.
Step 2: 3-Phosphonooxypyruvate <=> O-Phospho-L-serine. O-Phospho-L-serine + 2-Oxoglutarate <=> 3-Phosphonooxypyruvate + L-Glutamate (R04173, EC 2.6.1.52). Catalysed by phosphoserine aminotransferase: serC (EIB73_04260).
Step 3: O-Phospho-L-serine => L-Serine. Reaction R00582. No gene is listed for this step.

[Formaldehyde assimilation, ribulose monophosphate pathway (module M00345, partly present)]
Step 1: D-Ribulose 5-phosphate + Formaldehyde <=> D-arabino-Hex-3-ulose 6-phosphate. Reaction R05338. No gene is listed for this step.
Step 2: D-arabino-Hex-3-ulose 6-phosphate <=> D-Fructose 6-phosphate. Reaction R05339. No gene is listed for this step.
Step 3: D-Fructose 6-phosphate <=> D-Fructose 1,6-bisphosphate. ATP + D-Fructose 6-phosphate <=> ADP + D-Fructose 1,6-bisphosphate (R00756, EC 2.7.1.11). Catalysed by 6-phosphofructokinase 1: pfkA (EIB73_05455).
Step 4: D-Fructose 1,6-bisphosphate <=> D-Glyceraldehyde 3-phosphate. D-Fructose 1,6-bisphosphate <=> Glycerone phosphate + D-Glyceraldehyde 3-phosphate (R01068, EC 4.1.2.13). Catalysed by fructose-bisphosphate aldolase, class II: EIB73_09825; fructose-bisphosphate aldolase, class I: EIB73_11965.

[Further reactions]
- N-Acetyl-L-glutamate 5-semialdehyde => N-Acetylornithine. N-Acetylornithine + 2-Oxoglutarate <=> N-Acetyl-L-glutamate 5-semialdehyde + L-Glutamate (R02283, EC 2.6.1.11). Catalysed by acetylornithine/N-succinyldiaminopimelate aminotransferase: EIB73_05280.
- L-Threonine => 2-Oxobutanoate. L-Threonine <=> 2-Oxobutanoate + Ammonia (R00996, EC 4.3.1.19). Catalysed by threonine dehydratase: ilvA (EIB73_09900).
- L-Methionine => S-Adenosyl-L-methionine. Orthophosphate + Diphosphate + S-Adenosyl-L-methionine <=> ATP + L-Methionine + H2O (R00177, EC 2.5.1.6). Catalysed by S-adenosylmethionine synthetase: EIB73_11555.
- (S)-1-Pyrroline-5-carboxylate => L-Proline. L-Proline + NADP+ <=> (S)-1-Pyrroline-5-carboxylate + NADPH + H+ (R01251, EC 1.5.1.2). Catalysed by pyrroline-5-carboxylate reductase: EIB73_07745.
- Phenylpyruvate => L-Phenylalanine. L-Phenylalanine + 2-Oxoglutarate <=> Phenylpyruvate + L-Glutamate (R00694, EC 2.6.1.1, 2.6.1.9). Catalysed by aspartate aminotransferase: EIB73_02255, EIB73_02565, EIB73_07760; histidinol-phosphate aminotransferase: hisC.
- D-Ribose 5-phosphate => 5-Phospho-alpha-D-ribose 1-diphosphate. ATP + D-Ribose 5-phosphate <=> AMP + 5-Phospho-alpha-D-ribose 1-diphosphate (R01049, EC 2.7.6.1). Catalysed by ribose-phosphate pyrophosphokinase: EIB73_10575.
- L-Aspartate <=> Oxaloacetate. L-Aspartate + 2-Oxoglutarate <=> Oxaloacetate + L-Glutamate (R00355, EC 2.6.1.1). Catalysed by aspartate aminotransferase: EIB73_02255, EIB73_02565, EIB73_07760.
- L-Aspartate => L-Asparagine. ATP + L-Aspartate + L-Glutamine + H2O <=> AMP + Diphosphate + L-Asparagine + L-Glutamate (R00578, EC 6.3.5.4). Catalysed by asparagine synthase (glutamine-hydrolysing): EIB73_14795.
- L-Glutamate => L-Glutamine. ATP + L-Glutamate + Ammonia <=> ADP + Orthophosphate + L-Glutamine (R00253, EC 6.3.1.2). Catalysed by glutamine synthetase: EIB73_10625.
- L-Threonine <=> Glycine. L-Threonine <=> Glycine + Acetaldehyde (R00751, EC 4.1.2.48). Catalysed by threonine aldolase: EIB73_09505.
- Glycine <=> L-Serine. 5,10-Methylenetetrahydrofolate + Glycine + H2O <=> Tetrahydrofolate + L-Serine (R00945, EC 2.1.2.1). Catalysed by glycine hydroxymethyltransferase: EIB73_13395.
- L-Serine => Pyruvate. L-Serine <=> Pyruvate + Ammonia (R00220, EC 4.3.1.17, 4.3.1.19). Catalysed by L-serine dehydratase: EIB73_02015; threonine dehydratase: ilvA.
- (S)-1-Pyrroline-5-carboxylate => L-Proline. L-Proline + NAD+ <=> (S)-1-Pyrroline-5-carboxylate + NADH + H+ (R01248, EC 1.5.1.2). Catalysed by pyrroline-5-carboxylate reductase: EIB73_07745.
- O-Phospho-L-serine => L-Cysteine. O-Phospho-L-serine + Hydrogen sulfide <=> L-Cysteine + Orthophosphate (R07274, EC 2.5.1.47). Catalysed by cysteine synthase: cysK.
- L-Histidinol => L-Histidine. L-Histidinol + 2 NAD+ + H2O <=> L-Histidine + 2 NADH + 2 H+ (R01158, EC 1.1.1.23). Catalysed by histidinol dehydrogenase: hisD.
- L-Leucine <=> 4-Methyl-2-oxopentanoate. L-Leucine + 2-Oxoglutarate <=> 4-Methyl-2-oxopentanoate + L-Glutamate (R01090, EC 2.6.1.42). Catalysed by branched-chain amino acid aminotransferase: EIB73_02535, EIB73_09925.

[Modules complete in this genome]
- Valine/isoleucine biosynthesis, pyruvate => valine / 2-oxobutanoate => isoleucine (M00019)
- Cysteine biosynthesis, serine => cysteine (M00021)
- Tryptophan biosynthesis, chorismate => tryptophan (M00023)
- Histidine biosynthesis, PRPP => histidine (M00026)
- Cysteine biosynthesis, homocysteine + serine => cysteine (M00338)
- Citrate cycle, first carbon oxidation, oxaloacetate => 2-oxoglutarate (M00010)
- Glycolysis, core module involving three-carbon compounds (M00002)
- PRPP biosynthesis, ribose-5P => PRPP (M00005)
- Pentose phosphate pathway, non-oxidative phase, fructose-6P => ribose-5P (M00007)
- Isoleucine biosynthesis, threonine => 2-oxobutanoate => isoleucine (M00570)
